Mada85 (Talon-Jost/SynCom): trehalose biosynthesis IV
Organism: an organism or community that the file does not name
3 reactions and 2 genes.

1. Maltose alpha-D-glucosylmutase (rxn01134_c0), EC 5.4.99.16
   Maltose <-> TRHL  (cytosol)
   Genes: gnl_DSMZ_unitig_0_quiver_consensus_1556970_1558478 or gnl_DSMZ_unitig_0_quiver_consensus_2179664_2181157

2. Maltose alpha-D-glucosylmutase (rxn15225_c0), EC 5.4.99.16
   alpha-Maltose <-> TRHL  (cytosol)
   Genes: gnl_DSMZ_unitig_0_quiver_consensus_1556970_1558478 or gnl_DSMZ_unitig_0_quiver_consensus_2179664_2181157

3. Maltose alpha-D-glucosylmutase (rxn15226_c0), EC 5.4.99.16
   beta-Maltose <-> TRHL  (cytosol)
   Genes: gnl_DSMZ_unitig_0_quiver_consensus_1556970_1558478 or gnl_DSMZ_unitig_0_quiver_consensus_2179664_2181157